Bile acid metabolism in Escherichia coli 2851500
Subsystem of AGORA2 Escherichia coli 2851500, a genome-scale metabolic model of Escherichia coli 2851500, version 2.01. It holds 6 reactions and 2 genes.

reaction | equation | compartment | EC | gene rule | PMID
7AHSDH: 7-alpha-hydroxysteroid dehydrogenase | Cholate + NAD+ ⇌ 3alpha,12alpha-Dihydroxy-7-oxo-5beta-cholanate + H+ + NADH | cytosol | - | - | -
7AHSDHepp: 7-alpha hydroxysteroid dehydrogenase, NAD+ dependent, cholate specific, periplasmatic | Cholate [periplasm] + NAD+ [cytosol] ⇌ 3alpha,12alpha-Dihydroxy-7-oxo-5beta-cholanate [periplasm] + H+ [cytosol] + NADH [cytosol] | several | - | - | -
CDCA7aHSDHepp: 7-alpha hydroxysteroid dehydrogenase, NAD+ dependent, chenodeoxycholate specific, periplasmatic | chenodeoxycholate [periplasm] + NAD+ [cytosol] ⇌ 7-Dehydrochenodeoxycholate [periplasm] + H+ [cytosol] + NADH [cytosol] | several | - | - | -
GDCABSHepp: Glycodeoxycholate hydrolysis by bile salt hydrolase (EC 3.5.1.24), periplasmatic | Glycodeoxycholic Acid + H2O → deoxycholic acid + Glycine + H+ | periplasm | - | - | -
HC01459OR: rxn03289 | 3alpha,7alpha,12alpha,24-Tetrahydroxy-5beta-cholestanoyl-CoA + NAD+ ⇌ 3alpha,7alpha,12alpha-trihydroxy-24-oxo-5beta-cholestan-26-oyl-CoA(4-) + H+ + NADH | cytosol | - | EC2851500_RS22510 or EC2851500_RS13720 | -
TDCABSHepp: Taurodeoxycholate hydrolysis by bile salt hydrolase (EC 3.5.1.24), periplasmatic | H2O + Taurodeoxycholic acid → deoxycholic acid + Taurine | periplasm | - | - | -

Genes: EC2851500_RS22510, EC2851500_RS13720